Threonine and Lysine Metabolism in Escherichia coli str. K-12 substr. MG1655
Subsystem of galanaerobicNO3 (SBRG/MetPath), a genome-scale metabolic model of Escherichia coli str. K-12 substr. MG1655. It holds 19 reactions and 20 genes.

reaction | equation | compartment | EC | gene rule | PMID
ASPK: Aspartate kinase | L-Aspartate + ATP ⇌ 4-Phospho-L-aspartate + ADP | cytosol | 2.7.2.4 | thrA or metL or lysC | -
ASAD: Aspartate-semialdehyde dehydrogenase | L-Aspartate 4-semialdehyde + Nicotinamide adenine dinucleotide phosphate + Phosphate ⇌ 4-Phospho-L-aspartate + H+ + Nicotinamide adenine dinucleotide phosphate - reduced | cytosol | 1.2.1.11 | asd | -
ATHRDHr: L-allo-threonine dehydrogenase | L-Allo-threonine + Nicotinamide adenine dinucleotide phosphate ⇌ L-2-Amino-3-oxobutanoate + H+ + Nicotinamide adenine dinucleotide phosphate - reduced | cytosol | 1.1.1.381 | ydfG | -
AOBUTDs: L-2-amino-3-oxobutanoate decarboxylation (spontaneous) | L-2-Amino-3-oxobutanoate + H+ → Aminoacetone + CO2 | cytosol | 1.1.1.381 | none (spontaneous) | -
APPLDHr: Aminopropanol dehydrogenase reversible | Aminoacetone + H+ + Nicotinamide adenine dinucleotide - reduced ⇌ 1-Aminopropan-2-ol + Nicotinamide adenine dinucleotide | cytosol | 1.1.1.75, 2.3.1.37 | gldA | -
HSDy: Homoserine dehydrogenase (NADPH) | L-Homoserine + Nicotinamide adenine dinucleotide phosphate ⇌ L-Aspartate 4-semialdehyde + H+ + Nicotinamide adenine dinucleotide phosphate - reduced | cytosol | 1.1.1.3 | metL or thrA | -
DHDPS: Dihydrodipicolinate synthase | L-Aspartate 4-semialdehyde + Pyruvate → 2,3-Dihydrodipicolinate + H+ + 2 H2O | cytosol | - | dapA | -
DHDPRy: Dihydrodipicolinate reductase (NADPH) | 2,3-Dihydrodipicolinate + H+ + Nicotinamide adenine dinucleotide phosphate - reduced → Nicotinamide adenine dinucleotide phosphate + 2,3,4,5-Tetrahydrodipicolinate | cytosol | 1.3.1.26 | dapB | -
THDPS: Tetrahydrodipicolinate succinylase | H2O + Succinyl-CoA + 2,3,4,5-Tetrahydrodipicolinate → Coenzyme A + N-Succinyl-2-L-amino-6-oxoheptanedioate | cytosol | 2.3.1.117 | dapD | -
SDPTA: Succinyldiaminopimelate transaminase | 2-Oxoglutarate + N-Succinyl-LL-2,6-diaminoheptanedioate ⇌ L-Glutamate + N-Succinyl-2-L-amino-6-oxoheptanedioate | cytosol | 2.6.1.17 | argD | -
HSK: Homoserine kinase | ATP + L-Homoserine → ADP + H+ + O-Phospho-L-homoserine | cytosol | 2.7.1.39 | thrB | -
THRS: Threonine synthase | H2O + O-Phospho-L-homoserine → Phosphate + L-Threonine | cytosol | 4.2.3.1 | thrC | -
THRAi: Threonine aldolase | L-Threonine → Acetaldehyde + Glycine | cytosol | - | glyA or ltaE | -
PTHRpp: Phospho-L-threonine phosphatase (periplasmic) | H2O + L-Threonine O-3-phosphate → Phosphate + L-Threonine | periplasm | 3.1.3 | aphA | -
SDPDS: Succinyl-diaminopimelate desuccinylase | H2O + N-Succinyl-LL-2,6-diaminoheptanedioate → LL-2,6-Diaminoheptanedioate + Succinate | cytosol | 3.5.1.18 | dapE | -
DAPE: Diaminopimelate epimerase | LL-2,6-Diaminoheptanedioate ⇌ Meso-2,6-Diaminoheptanedioate | cytosol | 5.1.1.7 | dapF | -
DAPDC: Diaminopimelate decarboxylase | Meso-2,6-Diaminoheptanedioate + H+ → CO2 + L-Lysine | cytosol | 4.1.1.20 | lysA | -
LYSDC: Lysine decarboxylase | H+ + L-Lysine → 1,5-Diaminopentane + CO2 | cytosol | 4.1.1.18 | ldcC or cadA | -
THRA2i: L-allo-Threonine Aldolase | L-Allo-threonine → Acetaldehyde + Glycine | cytosol | - | glyA or ltaE | -

Genes: gldA, asd, thrA, metL, lysC, ydfG, lysA, dapF, dapB, dapA, thrB, ldcC, cadA, aphA, dapE, argD, dapD, glyA, ltaE, thrC